Unassigned in Neisseria elongata subsp. glycolytica ATCC 29315
Subsystem of AGORA 1.03 Neisseria elongata subsp. glycolytica ATCC 29315, a genome-scale metabolic model of Neisseria elongata subsp. glycolytica ATCC 29315. It holds 3 reactions and 3 genes.

1. D-Glyceraldehyde:NAD+ Oxidoreductase Ec:1.2.1.3 (r0392)
   D-Glyceraldehyde + H2O + NAD+ <-> D-glycerate + 2 H+ + NADH  (cytosol)
   Genes: g.2182.peg.1891

2. Isocitrate:NADP+ Oxidoreductase (Decarboxylating) Ec:1.1.1.42 (r0422)
   Isocitrate + NADP+ <-> oxalatosuccinate(3-) + H+ + NADPH  (cytosol)
   Genes: g.2182.peg.601 or g.2182.peg.472

3. Oxalosuccinate:NADP+ Oxidoreductase (Decarboxylating) Ec:1.1.1.42 (r0082)
   oxalatosuccinate(3-) + H+ -> 2-Oxoglutarate + CO2  (cytosol)
   Genes: g.2182.peg.472 or g.2182.peg.601